Sulfur metabolism in an organism or community that the file does not name
Subsystem of The Consensus Genome-Scale Metabolic Model of Yeast (ModelSEED/ModelSEEDDatabase), a genome-scale metabolic model of an organism or community that the file does not name. It holds 18 reactions and 46 genes.

- ADP + GTP + H+ → P1-(5'-adenosyl),P4-(5'-guanosyl) tetraphosphate + phosphate in the cytoplasm. ATP adenylyltransferase (EC 2.7.7.5, 2.7.7.53), encoded by COBRAProtein105 [APA1].
- GDP + GTP + H+ → P(1),P(4)-bis(5'-guanosyl) tetraphosphate + phosphate in the cytoplasm. ATP adenylyltransferase (EC 2.7.7.5, 2.7.7.53), encoded by COBRAProtein105 [APA1].
- methanethiol + O-acetyl-L-homoserine → acetate + H+ + L-methionine in the cytoplasm. O-acetylhomoserine (thiol)-lyase (EC 2.5.1.47, 2.5.1.49), encoded by COBRAProtein627 [MET17]. PMID 15042590.
- ATP + H+ + sulphate → 5'-adenylyl sulfate + diphosphate in the cytoplasm. sulfate adenylyltransferase (EC 2.7.7.4), encoded by COBRAProtein491 [MET3]. PMID 197388.
- 5'-adenylyl sulfate + ATP → 3'-phospho-5'-adenylyl sulfate + ADP + H+ in the cytoplasm. adenylyl-sulfate kinase (EC 2.7.1.25), encoded by COBRAProtein519 [MET14]. PMID 1654509.
- 3'-phospho-5'-adenylyl sulfate + TRX1 → adenosine 3',5'-bismonophosphate + 2 H+ + sulphite + TRX1 disulphide in the cytoplasm. phosphoadenylyl-sulfate reductase (thioredoxin) (EC 1.8.4.8), encoded by (COBRAProtein369 [TRX2] and COBRAProtein905 [MET16]) or (COBRAProtein589 [TRX1] and COBRAProtein905 [MET16]). PMID 2203779.
- adenosine 3',5'-bismonophosphate + H2O → AMP + phosphate in the cytoplasm. 3',5'-bisphosphate nucleotidase (EC 3.1.3.7), encoded by COBRAProtein772 [MET22]. PMID 7809627.
- 5 H+ + 3 NADPH + sulphite → 3 H2O + hydrogen sulfide + 3 NADP(+) in the cytoplasm. sulfite reductase (NADPH2) (EC 1.8.1.2), encoded by COBRAProtein299 [MET10] and COBRAProtein510 [MET5].
- hydrogen sulfide + O-acetyl-L-serine → acetate + H+ + L-cysteine in the cytoplasm. cysteine synthase (EC 2.5.1.47, 2.5.1.49), encoded by COBRAProtein627 [MET17]. PMID 21623372, 7765825.
- L-cysteine + O-acetyl-L-homoserine → acetate + H+ + L-cystathionine in the cytoplasm. cystathionine gamma-synthase (EC 2.5.1.48), encoded by COBRAProtein508 [STR2]. PMID 10821189.
- hydrogen sulfide + O-acetyl-L-homoserine → acetate + H+ + L-homocysteine in the cytoplasm. O-acetylhomoserine (thiol)-lyase (EC 2.5.1.47, 2.5.1.49), encoded by COBRAProtein627 [MET17]. PMID 15042590.
- ADP + H+ + sulphate → 5'-adenylyl sulfate + phosphate in the cytoplasm. sulfate adenylyltransferase (ADP) (EC 2.7.7.5, 2.7.7.53), encoded by COBRAProtein105 [APA1]. PMID 2556364.
- (R)-lactate [cytoplasm] + 2 ferricytochrome c [mitochondrion] → 2 ferrocytochrome c [mitochondrion] + pyruvate [cytoplasm]. (R)-lactate:ferricytochrome-c 2-oxidoreductase (EC 1.1.2.4, 1.1.99.-), encoded by (COBRAProtein146 [DLD1] and COBRAProtein243 [CYC7]) or (COBRAProtein146 [DLD1] and COBRAProtein496 [CYC1]) or (COBRAProtein243 [CYC7] and COBRAProtein252 [DLD3]) or (COBRAProtein252 [DLD3] and COBRAProtein496 [CYC1]).
- 2 ferrocytochrome c + hydrogen peroxide → 2 ferricytochrome c + 2 H2O in the mitochondrion. ferrocytochrome-c:hydrogen-peroxide oxidoreductase (EC 1.11.1.5), encoded by (COBRAProtein243 [CYC7] and COBRAProtein564 [CCP1]) or (COBRAProtein496 [CYC1] and COBRAProtein564 [CCP1]).
- (R)-lactate + 2 ferricytochrome c → 2 ferrocytochrome c + pyruvate in the mitochondrion. (R)-lactate:ferricytochrome-c 2-oxidoreductase (EC 1.1.2.4, 1.1.99.-), encoded by (COBRAProtein147 [DLD2] and COBRAProtein243 [CYC7]) or (COBRAProtein147 [DLD2] and COBRAProtein496 [CYC1]).
- ferrocytochrome c [mitochondrion] + 1.266 H+ [mitochondrion] + 0.25 oxygen [mitochondrion] → ferricytochrome c [mitochondrion] + 0.633 H+ [cytoplasm] + 0.5 H2O [mitochondrion]. ferrocytochrome-c:oxygen oxidoreductase (EC 1.9.3.1), encoded by (COBRAProtein1 [COX1] and COBRAProtein6 [COX2] and COBRAProtein7 [COX3] and COBRAProtein132 [COX9] and COBRAProtein243 [CYC7] and COBRAProtein324 [COX4] and COBRAProtein325 [COX13] and COBRAProtein405 [COX6] and COBRAProtein443 [COX5B] and COBRAProtein588 [COX12] and COBRAProtein642 [COX8] and COBRAProtein700 [COX7]) or (COBRAProtein1 [COX1] and COBRAProtein6 [COX2] and COBRAProtein7 [COX3] and COBRAProtein132 [COX9] and COBRAProtein243 [CYC7] and COBRAProtein324 [COX4] and COBRAProtein325 [COX13] and COBRAProtein405 [COX6] and COBRAProtein588 [COX12] and COBRAProtein642 [COX8] and COBRAProtein700 [COX7] and COBRAProtein721 [COX5A]) or (COBRAProtein1 [COX1] and COBRAProtein6 [COX2] and COBRAProtein7 [COX3] and COBRAProtein132 [COX9] and COBRAProtein324 [COX4] and COBRAProtein325 [COX13] and COBRAProtein405 [COX6] and COBRAProtein443 [COX5B] and COBRAProtein496 [CYC1] and COBRAProtein588 [COX12] and COBRAProtein642 [COX8] and COBRAProtein700 [COX7]) or (COBRAProtein1 [COX1] and COBRAProtein6 [COX2] and COBRAProtein7 [COX3] and COBRAProtein132 [COX9] and COBRAProtein324 [COX4] and COBRAProtein325 [COX13] and COBRAProtein405 [COX6] and COBRAProtein496 [CYC1] and COBRAProtein588 [COX12] and COBRAProtein642 [COX8] and COBRAProtein700 [COX7] and COBRAProtein721 [COX5A]) or (COBRAProtein1 [COX1] and COBRAProtein6 [COX2] and COBRAProtein7 [COX3] and COBRAProtein132 [COX9] and COBRAProtein952 [COX23] and COBRAProtein950 [COX20] and COBRAProtein951 [COX18] and COBRAProtein953 [COX16] and COBRAProtein955 [COX11] and COBRAProtein954 [COX19]). PMID 21964735.
- (S)-lactate [cytoplasm] + 2 ferricytochrome c [mitochondrion] → 2 ferrocytochrome c [mitochondrion] + pyruvate [cytoplasm]. (S)-lactate:ferricytochrome-c 2-oxidoreductase (EC 1.1.2.3), encoded by (COBRAProtein243 [CYC7] and COBRAProtein654 [CYB2]) or (COBRAProtein496 [CYC1] and COBRAProtein654 [CYB2]).
- 2 ferricytochrome c [mitochondrion] + 1.266 H+ [mitochondrion] + ubiquinol-6 [mitochondrion] → 2 ferrocytochrome c [mitochondrion] + 2.532 H+ [cytoplasm] + ubiquinone-6 [mitochondrion]. ubiquinol:ferricytochrome c reductase (EC 1.10.2.2), encoded by (COBRAProtein4 [COB] and COBRAProtein26 [COR1] and COBRAProtein232 [QCR7] and COBRAProtein239 [RIP1] and COBRAProtein243 [CYC7] and COBRAProtein300 [QCR6] and COBRAProtein360 [QCR9] and COBRAProtein392 [QCR10] and COBRAProtein480 [QCR8] and COBRAProtein790 [CYT1] and COBRAProtein908 [QCR2]) or (COBRAProtein4 [COB] and COBRAProtein26 [COR1] and COBRAProtein232 [QCR7] and COBRAProtein239 [RIP1] and COBRAProtein300 [QCR6] and COBRAProtein360 [QCR9] and COBRAProtein392 [QCR10] and COBRAProtein480 [QCR8] and COBRAProtein496 [CYC1] and COBRAProtein790 [CYT1] and COBRAProtein908 [QCR2]).

Genes: COBRAProtein146, COBRAProtein243, COBRAProtein496, COBRAProtein252, COBRAProtein147, COBRAProtein654, COBRAProtein772, COBRAProtein519, COBRAProtein105, COBRAProtein508, COBRAProtein627, COBRAProtein564, COBRAProtein1, COBRAProtein6, COBRAProtein7, COBRAProtein132, COBRAProtein324, COBRAProtein325, COBRAProtein405, COBRAProtein443, COBRAProtein588, COBRAProtein642, COBRAProtein700, COBRAProtein721, COBRAProtein952, COBRAProtein950, COBRAProtein951, COBRAProtein953, COBRAProtein955, COBRAProtein954, COBRAProtein4, COBRAProtein26, COBRAProtein232, COBRAProtein239, COBRAProtein300, COBRAProtein360, COBRAProtein392, COBRAProtein480, COBRAProtein790, COBRAProtein908, COBRAProtein369, COBRAProtein905, COBRAProtein589, COBRAProtein491, COBRAProtein299, COBRAProtein510